L-isoleucine biosynthesis I (from threonine) in an organism or community that the file does not name
Subsystem of A_muciniphila_BAA835 (cumbof/muODE), a genome-scale metabolic model of an organism or community that the file does not name. It holds 24 reactions and 6 genes.

1. L-serine ammonia-lyase (rxn00165_c0), EC 4.3.1.19
   L-Serine → Pyruvate + NH3  (cytosol)
   Genes: NC_010655_1_590
   KEGG R00220, R00223; MetaNetX MNXR104339

2. pyruvate:pyruvate acetaldehydetransferase (decarboxylating) (rxn00003_c0), EC 2.2.1.6
   H+ + 2 Pyruvate → CO2 + ALCTT  (cytosol)
   Genes: NC_010655_1_1653
   KEGG R00006; MetaNetX MNXR106335

3. 2-Acetolactate pyruvate-lyase (carboxylating) (rxn02185_c0), EC 2.2.1.6
   ALCTT + TPP ⇌ Pyruvate + 2-Hydroxyethyl-ThPP  (cytosol)
   Genes: NC_010655_1_1653
   KEGG R03050; MetaNetX MNXR107912

4. pyruvate:thiamin diphosphate acetaldehydetransferase (decarboxylating) (rxn00011_c0), EC 2.2.1.6
   H+ + Pyruvate + TPP → CO2 + 2-Hydroxyethyl-ThPP  (cytosol)
   Genes: NC_010655_1_1653 and NC_010655_1_889
   KEGG R00014; MetaNetX MNXR102428

5. (S)-2-Aceto-2-hydroxybutanoate pyruvate-lyase (carboxylating) (rxn03194_c0), EC 2.2.1.6
   2-Hydroxyethyl-ThPP + 2-Oxobutyrate ⇌ TPP + 2-Aceto-2-hydroxybutanoate  (cytosol)
   Genes: NC_010655_1_1653

6. (S)-2-Acetolactate pyruvate-lyase (carboxylating) (rxn15491_c0), EC 2.2.1.6
   TPP + (2S)-2-hydroxy-2-methyl-3-oxobutanoate ⇌ Pyruvate + 2-Hydroxyethyl-ThPP  (cytosol)
   Genes: NC_010655_1_1653

7. pyruvate:2-oxobutanoate acetaldehydetransferase (decarboxylating) (rxn08043_c0), EC 2.2.1.6
   H+ + Pyruvate + 2-Oxobutyrate → CO2 + 2-Aceto-2-hydroxybutanoate  (cytosol)
   Genes: NC_010655_1_1653

8. (S)-2-Aceto-2-hydroxybutanoate:NADP+ oxidoreductase (isomerizing) (rxn03436_c0), EC 1.1.1.86
   2-Aceto-2-hydroxybutanoate ⇌ (R)-3-Hydroxy-3-methyl-2-oxopentanoate  (cytosol)
   Genes: NC_010655_1_1180

9. (R)-2,3-Dihydroxy-3-methylpentanoate:NADP+ oxidoreductase (isomerizing) (rxn03435_c0), EC 1.1.1.86
   NADP + 2,3-Dihydroxy-3-methylvalerate ⇌ H+ + NADPH + (R)-3-Hydroxy-3-methyl-2-oxopentanoate  (cytosol)
   Genes: NC_010655_1_1180

10. ketol-acid reductoisomerase (2-Acetolactate) (rxn08764_c0), EC 1.1.1.86
   H+ + NADPH + 2-Aceto-2-hydroxybutanoate ⇌ NADP + 2,3-Dihydroxy-3-methylvalerate  (cytosol)
   Genes: NC_010655_1_1180

11. (R)-2,3-Dihydroxy-3-methylpentanoate hydro-lyase (rxn03437_c0), EC 4.2.1.9
   2,3-Dihydroxy-3-methylvalerate → H2O + 3MOP  (cytosol)
   Genes: NC_010655_1_1115

12. L-Isoleucine:2-oxoglutarate aminotransferase (rxn01575_c0), EC 2.6.1.42
   2-Oxoglutarate + L-Isoleucine ⇌ L-Glutamate + 3MOP  (cytosol)
   Genes: NC_010655_1_728
   KEGG R02199; MetaNetX MNXR96228

13. L-Leucine:2-oxoglutarate aminotransferase (rxn00806_c0), EC 2.6.1.42
   2-Oxoglutarate + L-Leucine ⇌ L-Glutamate + 4MOP  (cytosol)
   Genes: NC_010655_1_728
   KEGG R01090; MetaNetX MNXR96229

14. L-Valine:2-oxoglutarate aminotransferase (rxn00903_c0), EC 2.6.1.42
   2-Oxoglutarate + L-Valine ⇌ L-Glutamate + 3-Methyl-2-oxobutanoate  (cytosol)
   Genes: NC_010655_1_728
   KEGG R01214; MetaNetX MNXR96230

15. dihydroxy-acid dehydratase (2,3-dihydroxy-3-methylpentanoate) (rxn09889_c0), EC 4.2.1.9
   2,3-Dihydroxy-3-methylvalerate → H2O + (R)-2-Oxo-3-methylpentanoate  (cytosol)
   Genes: NC_010655_1_1115

16. pyruvate:pyruvate acetaldehydetransferase (decarboxylating) (rxn15021_c0), EC 2.2.1.6
   H+ + 2 Pyruvate → CO2 + (2S)-2-hydroxy-2-methyl-3-oxobutanoate  (cytosol)
   Genes: NC_010655_1_1653

17. (R)-2,3-Dihydroxy-3-methylbutanoate:NADP+ oxidoreductase (isomerizing) (rxn15466_c0), EC 1.1.1.86
   NADP + (2R)-2,3-dihydroxy-3-methylbutanoate ⇌ H+ + NADPH + (2S)-2-hydroxy-2-methyl-3-oxobutanoate  (cytosol)
   Genes: NC_010655_1_1180

18. (S)-2-Acetolactate methylmutase (rxn15511_c0), EC 1.1.1.86
   (2S)-2-hydroxy-2-methyl-3-oxobutanoate ⇌ 2-Oxo-3-hydroxyisovalerate  (cytosol)
   Genes: NC_010655_1_1180

19. (R)-2,3-Dihydroxy-3-methylbutanoate:NADP+ oxidoreductase (isomerizing) (rxn03068_c0), EC 1.1.1.86
   NADP + 2,3-Dihydroxy-isovalerate ⇌ H+ + NADPH + 2-Oxo-3-hydroxyisovalerate  (cytosol)
   Genes: NC_010655_1_1180

20. 2,3-Dihydroxy-3-methylbutanoate:NADP+ oxidoreductase (isomerizing) (rxn02186_c0), EC 1.1.1.86
   H+ + ALCTT + NADPH → NADP + 2,3-Dihydroxy-isovalerate  (cytosol)
   Genes: NC_010655_1_1180
   KEGG R03051; MetaNetX MNXR107913

21. 2,3-Dihydroxy-3-methylbutanoate hydro-lyase (rxn00898_c0), EC 4.2.1.9
   2,3-Dihydroxy-isovalerate → H2O + 3-Methyl-2-oxobutanoate  (cytosol)
   Genes: NC_010655_1_1115
   KEGG R01209; MetaNetX MNXR106867

22. L-threonine ammonia-lyase (2-oxobutanoate-forming) (rxn00737_c0), EC 4.3.1.19
   L-Threonine → NH3 + 2-Oxobutyrate  (cytosol)
   Genes: NC_010655_1_590
   KEGG R00996; MetaNetX MNXR104714

23. (R)-2,3-Dihydroxy-3-methylbutanoate hydro-lyase (rxn15467_c0), EC 4.2.1.9
   (2R)-2,3-dihydroxy-3-methylbutanoate → H2O + 3-Methyl-2-oxobutanoate  (cytosol)
   Genes: NC_010655_1_1115

24. 2-iminopropanoate deaminase (rxn44493_c0), EC 3.5.99.10
   H2O + 2-iminiopropanoate → Pyruvate + NH3  (cytosol)